Alanine and Aspartate Metabolism in an organism or community that the file does not name
Subsystem of lane121s003978_shovill (franciscozorrilla/soil_auxo), a genome-scale metabolic model of an organism or community that the file does not name. It holds 8 reactions and 14 genes.
The model file names no subsystems; reactions are grouped by the subsystem or pathway that their identifiers have in BiGG, VMH, KEGG or MetaCyc, so a group may be only a fragment of its pathway.

1. Alanine racemase (ALAR), EC 5.1.1.1
   L-Alanine ⇌ D-Alanine  (cytosol)
   Genes: contig00009_6 or contig00035_15
   Rhea 20249, 20250; KEGG R00401; MetaNetX MNXR95693

2. L-alanine transaminase (ALATA_L), EC 2.6.1.2
   2-Oxoglutarate + L-Alanine ⇌ L-Glutamate + Pyruvate  (cytosol)
   Genes: contig00007_200 or contig00009_97 or contig00017_7
   Rhea 19453, 19454; KEGG R00258; MetaNetX MNXR95698

3. Aspartate transaminase (ASPTA), EC 2.6.1.1
   2-Oxoglutarate + L-Aspartate ⇌ L-Glutamate + Oxaloacetate  (cytosol)
   Genes: contig00004_287 or contig00018_49
   Rhea 21824, 21825; KEGG R00355; MetaNetX MNXR96079

4. E L-alanine-alpha-keto acid aminotransferase (ASPTA6), EC 2.6.1.12
   L-Alanine + Oxaloacetate ⇌ L-Aspartate + Pyruvate  (cytosol)
   Genes: contig00002_370
   KEGG R00400; MetaNetX MNXR96100

5. Asparagine synthase (glutamine-hydrolysing) (ASNS1), EC 6.3.5.4
   L-Aspartate + ATP + L-Glutamine + H2O → AMP + L-Asparagine + L-Glutamate + H+ + Diphosphate  (cytosol)
   Genes: contig00003_274 or contig00004_123 or contig00006_141
   Rhea 12228, 12229; KEGG R00578; MetaNetX MNXR96059

6. Asparagine synthetase (ASNS2), EC 6.3.1.1, 6.3.5.4
   L-Aspartate + ATP + Ammonium → AMP + L-Asparagine + H+ + Diphosphate  (cytosol)
   Genes: contig00004_76
   Rhea 11372, 11373; KEGG R00483; MetaNetX MNXR96060

7. L-aspartate oxidase (ASPO1), EC 1.4.3.16, 1.4.3.2
   L-Aspartate + H2O + O2 → Hydrogen peroxide + Ammonium + Oxaloacetate  (cytosol)
   Genes: contig00005_4
   Rhea 19025, 19026; KEGG R00357; MetaNetX MNXR96088

8. L-aspartase (ASPT), EC 4.3.1.1
   L-Aspartate → Fumarate + Ammonium  (cytosol)
   Genes: contig00010_105
   Rhea 16601, 16602; KEGG R00490; MetaNetX MNXR96099